Roseibacterium-elongatum (paromita98/RECONSTRUCTION-OF-GENOME-SCALE-METABOLIC-MODEL): glucosinolate biosynthesis from tyrosine
Organism: Roseicyclus elongatus
7 reactions and 2 genes.

reaction | equation | compartment | EC | gene rule | PMID
rxn00566_c0: L-Cysteine hydrogen-sulfide-lyase (deaminating; pyruvate-forming) | H2O + L-Cysteine → H+ + Pyruvate + NH3 + H2S | cytosol | 4.4.1.1, 4.2.1.15 | NZ_CP004372_1_2791937_2793049 or NZ_CP004372_1_3194951_3193794 | -
rxn01735_c0: L-Cystine L-Cysteine-lyase (deaminating) | H2O + L-Cystine ⇌ Pyruvate + NH3 + Thiocysteine | cytosol | 4.4.1.1, 4.2.1.15 | NZ_CP004372_1_2791937_2793049 or NZ_CP004372_1_3194951_3193794 | -
rxn00950_c0: Cystathionine L-homocysteine-lyase (deaminating) | H2O + Cystathionine → Pyruvate + NH3 + Homocysteine | cytosol | 4.4.1.13, 4.4.1.6, 4.4.1.8 | - | -
rxn03379_c0: Selenocystathionine L-homocysteine-lyase (deaminating) | H2O + Selenocystathionine → Pyruvate + NH3 + Selenohomocysteine | cytosol | 4.4.1.13, 4.4.1.6, 4.4.1.8 | - | -
rxn06282_c0: S-Alkyl-L-cysteine alkylthiol-lyase (deaminating) | H2O + H+ + S-Alkyl-L-cysteine → Pyruvate + NH3 + Alkyl thiol | cytosol | 4.4.1.13, 4.4.1.6, 4.4.1.8 | - | -
rxn06404_c0: RS-CH2-CH(NH3+)COO- thiol-lyase (deaminating) | H2O + H+ + S-Aryl-L-cysteine → Pyruvate + NH3 + RSH | cytosol | 4.4.1.13, 4.4.1.6, 4.4.1.8 | - | -
rxn15166_c0: L-cystathionine L-homocysteine-lyase (deaminating; pyruvate-forming) | H2O + (2R)-2-azaniumyl-4-{[(2R)-2-azaniumyl-2-carboxylatoethyl]sulfanyl}butanoate → Pyruvate + NH3 + Homocysteine | cytosol | 4.4.1.13, 4.4.1.6, 4.4.1.8 | - | -

Genes: NZ_CP004372_1_2791937_2793049, NZ_CP004372_1_3194951_3193794